A KEGG organism pathway
Organism: Aeromonas hydrophila ML09-119 (Prokaryotes > Bacteria > other Gammaproteobacteria > Aeromonas)
The steps and any description are KEGG's general ones. This genome's genes are matched to them by orthology.

Genes:
AHML_15515: undecaprenyl-phosphate alpha-N-acetylglucosaminyl 1-phosphatetransferase [K02851; EC 2.7.8.33, 2.7.8.35]

The pathway described above: O-Antigen repeat unit biosynthesis - Aeromonas hydrophila ML09-119
KEGG pathway ahy00542
Class: Metabolism > Glycan biosynthesis and metabolism

O-antigen is a repetitive glycan polymer synthesized as the most variable part in the lipopolysaccharide (LPS) biosynthesis (map00541). Structural diversity of O-antigen repeat units results from genetic diversity as summarized here for completely sequenced Escherichia coli genomes, many of which are for pathogenic strains.
